One subsystem of Path2Models BMID000000141416, a genome-scale metabolic model of Enterococcus faecalis (strain ATCC 700802 / V583): 20 reactions and 36 genes.
The model assigns no subsystems; reactions are grouped by the KEGG pathway of their KEGG reaction, so a group may be only a fragment of its pathway. Arrows are two-way because the pipeline did not curate directions.

1. 2-Phospho-D-glycerate 2,3-phosphomutase, EC 5.4.2.1, 5.4.2.4
   3-phospho-D-glycerate <-> 2-phospho-D-glycerate  (intracellular)
   Genes: EF0195 or EF0273 or EF2433 or EF2664 or EF2982 or MetaCyc_GHI1_180_MONOMER or MetaCyc_GHI1_281_MONOMER or MetaCyc_GHI1_2383_MONOMER or MetaCyc_GHI1_2605_MONOMER or MetaCyc_GHI1_2915_MONOMER
   KEGG R01518

2. ATP:(R)-glycerate 2-phosphotransferase, EC 2.7.1.165, 2.7.1.31
   H(+) + 2-phospho-D-glycerate + ADP <-> D-glycerate + ATP  (intracellular)
   Genes: MetaCyc_GHI1_2588_MONOMER
   KEGG R08572

3. ATP:(R)-glycerate 3-phosphotransferase, EC 2.7.1.31
   H(+) + 3-phospho-D-glycerate + ADP <-> D-glycerate + ATP  (intracellular)
   Genes: EF2646 or MetaCyc_GHI1_2588_MONOMER
   KEGG R01514

4. D-Glycerate:NADP+ 2-oxidoreductase, EC 1.1.1.79, 1.1.1.81, 1.1.1.92
   H(+) + 3-hydroxypyruvate + NADPH <-> D-glycerate + NADP(+)  (intracellular)
   Genes: MetaCyc_GHI1_2835_MONOMER
   KEGG R01392

5. L-Aspartate-4-semialdehyde:NADP+ oxidoreductase (phosphorylating), EC 1.2.1.11
   H(+) + 4-phosphonato-L-aspartic acid(2-) + NADPH <-> L-aspartate 4-semialdehyde + NADP(+) + phosphate  (intracellular)
   Genes: EF1183 or MetaCyc_GHI1_1172_MONOMER
   KEGG R02291

6. L-Homoserine:NAD+ oxidoreductase, EC 1.1.1.3
   H(+) + NADH(2-) + L-aspartate 4-semialdehyde <-> L-homoserine zwitterion + NAD(+)  (intracellular)
   Genes: EF2422
   KEGG R01773

7. ATP:L-homoserine O-phosphotransferase, EC 2.7.1.39
   H(+) + O-phosphonato-L-homoserine(2-) + ADP <-> ATP + L-homoserine zwitterion  (intracellular)
   Genes: EF2420 or MetaCyc_GHI1_2370_MONOMER
   KEGG R01771

8. L-homoserine:NADP+ oxidoreductase, EC 1.1.1.3
   H(+) + L-aspartate 4-semialdehyde + NADPH <-> L-homoserine zwitterion + NADP(+)  (intracellular)
   Genes: EF2422 or MetaCyc_GHI1_2372_MONOMER
   KEGG R01775

9. dihydrolipoylprotein:NAD+ oxidoreductase, EC 1.8.1.4
   H(+) + NADH(2-) + lipoylprotein <-> dihydrolipoylprotein + NAD(+)  (intracellular)
   Genes: EF1356 or EF1661
   KEGG R03815

10. S-aminomethyldihydrolipoylprotein:(6S)-tetrahydrofolate aminomethyltransferase (ammonia-forming), EC 2.1.2.10
   NH4(+) + dihydrolipoylprotein + (6R)-5,10-methylenetetrahydrofolate <-> (6S)-5,6,7,8-tetrahydrofolate + S(8)-aminomethyldihydrolipoylprotein  (intracellular)
   Genes: EF2550
   KEGG R04125

11. 5,10-Methylenetetrahydrofolate:glycine hydroxymethyltransferase, EC 2.1.2.1
   (6R)-5,10-methylenetetrahydrofolate + H2O + glycine <-> L-serine + (6S)-5,6,7,8-tetrahydrofolate  (intracellular)
   Genes: EF2550 or MetaCyc_GHI1_2497_MONOMER
   KEGG R00945

12. L-serine ammonia-lyase, EC 4.2.1.13, 4.3.1.15, 4.3.1.17, 4.3.1.19
   NH4(+) + pyruvate <-> L-serine  (intracellular)
   Genes: EF0098 or EF0099 or EF2721 or EF2722 or MetaCyc_GHI1_89_MONOMER
   KEGG R00220

13. L-Serine:glyoxylate aminotransferase, EC 2.6.1.45
   L-serine + glyoxylate <-> glycine + 3-hydroxypyruvate  (intracellular)
   Genes: EF2550 or MetaCyc_GHI1_2926_MONOMER
   KEGG R00588

14. L-serine hydro-lyase (adding homocysteine; L-cystathionine-forming), EC 4.2.1.22
   H2O + L-cystathionine dizwitterion <-> homocysteine zwitterion + L-serine  (intracellular)
   Genes: MetaCyc_GHI1_296_MONOMER or MetaCyc_GHI1_1570_MONOMER
   KEGG R01290

15. L-threonine:NAD+ oxidoreductase, EC 1.1.1.103
   2 H(+) + NADH(2-) + L-2-amino-3-oxobutanoate <-> L-threonine zwitterion + NAD(+)  (intracellular)
   Genes: MetaCyc_GHI1_1797_MONOMER
   KEGG R01465

16. O-phospho-L-homoserine phosphate-lyase (adding water;L-threonine-forming), EC 4.2.3.1, 4.2.99.2
   O-phosphonato-L-homoserine(2-) + H2O <-> L-threonine zwitterion + phosphate  (intracellular)
   Genes: EF2421 or MetaCyc_GHI1_2371_MONOMER
   KEGG R01466

17. L-threonine ammonia-lyase (2-oxobutanoate-forming), EC 4.3.1.19
   NH4(+) + 2-oxobutanoate <-> L-threonine zwitterion  (intracellular)
   Genes: MetaCyc_GHI1_2371_MONOMER
   KEGG R00996

18. ATP:L-aspartate 4-phosphotransferase, EC 2.7.2.4
   ATP + L-aspartate(1-) <-> 4-phosphonato-L-aspartic acid(2-) + ADP  (intracellular)
   Genes: EF0368 or MetaCyc_GHI1_375_MONOMER
   KEGG R00480

19. L-cystathionine cysteine-lyase (deaminating; 2-oxobutanoate-forming), EC 4.4.1.1
   H2O + L-cystathionine dizwitterion <-> NH4(+) + 2-oxobutanoate + L-cysteine zwitterion  (intracellular)
   Genes: MetaCyc_GHI1_1570_MONOMER
   KEGG R01001

20. aminoacetone:oxygen oxidoreductase(deaminating), EC 1.4.3.21, 1.4.3.4
   NH4(+) + hydrogen peroxide + methylglyoxal <-> ammonioacetone + H2O + dioxygen  (intracellular)
   KEGG R02529

Subsystem: Glycine, serine and threonine metabolism